Murein Biosynthesis in Trueperella pyogenes TP6375
Subsystem of EMBL GEMs Trueperella pyogenes TP6375, a genome-scale metabolic model of Trueperella pyogenes TP6375. It holds 11 reactions and 5 genes.
The model file names no subsystems; reactions are grouped by the subsystem or pathway that their identifiers have in BiGG, VMH, KEGG or MetaCyc, so a group may be only a fragment of its pathway.

- H2O + Two linked disacharide pentapeptide and tripeptide murein units (uncrosslinked, middle of chain) -> D-Alanine + Two linked disacharide tetrapeptide and tripeptide murein units (uncrosslinked, middle of chain) in the periplasm. Murein D,D-carboxypeptidase (murein5p3p) (periplasm) (EC 3.4.16.4), encoded by WP_080312359.1.
- H2O + Two linked disacharide tetrapeptide and tripeptide murein units (uncrosslinked, middle of chain) -> D-Alanine + Two linked disacharide tripeptide murein units (uncrosslinked, middle of chain) in the periplasm. Murein L,D-carboxypeptidase (murein4p3p) (periplasm) (EC 3.4.17.13), no gene assigned.
- 2 Undecaprenyl-diphospho-N-acetylmuramoyl-(N-acetylglucosamine)-L-ala-D-glu-meso-2,6-diaminopimeloyl-D-ala-D-ala [cytosol] -> 2 H+ [cytosol] + 2 Undecaprenyl diphosphate [cytosol] + Two linked disacharide pentapeptide murein units (uncrosslinked, middle of chain) [periplasm]. Murein polymerizing transglycosylase, encoded by WP_025296666.1 or WP_025296784.1 or WP_038567078.1.
- Two linked disacharide pentapeptide murein units (uncrosslinked, middle of chain) -> D-Alanine + Two disacharide linked murein units, pentapeptide crosslinked tetrapeptide (A2pm->D-ala) (middle of chain) in the periplasm. Murein crosslinking transpeptidase 1A:(A2pm->D-ala) (periplasm), encoded by WP_024963128.1 or WP_025296784.1.
- H2O + Two disacharide linked murein units, pentapeptide crosslinked tetrapeptide (A2pm->D-ala) (middle of chain) -> D-Alanine + Two disacharide linked murein units, tetrapeptide corsslinked tetrapeptide (A2pm->D-ala) (middle of chain) in the periplasm. Murein D,D-carboxypeptidase (murein5px4p) (periplasm) (EC 3.4.16.4), encoded by WP_080312359.1.
- Two linked disacharide pentapeptide murein units (uncrosslinked, middle of chain) -> D-Alanyl-D-alanine + Two disacharide linked murein units, pentapeptide corsslinked tripeptide (A2pm->A2pm) (middle of chain) in the periplasm. Murein crosslinking transpeptidase 1B:(A2pm->A2pm) (periplasm), encoded by WP_024963128.1 or WP_025296784.1.
- H2O + Two linked disacharide pentapeptide murein units (uncrosslinked, middle of chain) -> D-Alanine + Two linked disacharide pentapeptide and tetrapeptide murein units (uncrosslinked, middle of chain) in the periplasm. Murein D,D-carboxypeptidase (murein5p5p) (periplasm) (EC 3.4.16.4), encoded by WP_080312359.1.
- H2O + Two linked disacharide pentapeptide and tetrapeptide murein units (uncrosslinked, middle of chain) -> D-Alanine + Two linked disacharide tetrapeptide murein units (uncrosslinked, middle of chain) in the periplasm. Murein D,D-carboxypeptidase (murein5p4p) (periplasm) (EC 3.4.16.4), encoded by WP_080312359.1.
- Undecaprenyl-diphospho-N-acetylmuramoyl-(N-acetylglucosamine)-L-ala-D-glu-meso-2,6-diaminopimeloyl-D-ala-D-ala [cytosol] + Two linked disacharide pentapeptide murein units (uncrosslinked, middle of chain) [periplasm] -> H+ [cytosol] + Undecaprenyl diphosphate [cytosol] + Three linked disacharide pentapeptide murein units (uncrosslinked, middle of chain) [periplasm]. Murein polymerizing transglycosylase 2 (three linked units), encoded by WP_025296784.1.
- Three linked disacharide pentapeptide murein units (uncrosslinked, middle of chain) -> 2 D-Alanine + Three disacharide linked murein units (pentapeptide crosslinked tetrapeptide (A2pm->D-ala) tetrapeptide corsslinked tetrapeptide (A2pm->D-ala)) (middle of chain) in the periplasm. Murein crosslinking transpeptidase 1A:(A2pm->D-ala) (periplasm), encoded by WP_024963128.1 or WP_025296784.1.
- H2O + Three disacharide linked murein units (pentapeptide crosslinked tetrapeptide (A2pm->D-ala) tetrapeptide corsslinked tetrapeptide (A2pm->D-ala)) (middle of chain) -> D-Alanine + Three disacharide linked murein units (tetrapeptide crosslinked tetrapeptide (A2pm->D-ala) & tetrapeptide corsslinked tetrapeptide (A2pm->D-ala)) (middle of chain) in the periplasm. Murein D,D-carboxypeptidase (murein5px4px4p) (periplasm) (EC 3.4.16.4), encoded by WP_080312359.1.

Genes: WP_024963128.1, WP_025296784.1, WP_080312359.1, WP_025296666.1, WP_038567078.1